One subsystem of Path2Models BMID000000141211, a genome-scale metabolic model of Staphylococcus lugdunensis (strain HKU09-01): 6 reactions and 1 gene.
The model assigns no subsystems; reactions are grouped by the KEGG pathway of their KEGG reaction, so a group may be only a fragment of its pathway. Arrows are two-way because the pipeline did not curate directions.

reaction | equation | compartment | EC | gene rule | PMID
4,5:9,10-diseco-3-hydroxy-5,9,17-trioxoandrosta-1(10),2-diene-4-oate hydrolase ( (2Z,4Z)-2-hydroxyhexa-2,4-dienoate-forming) | H2O + 3-Hydroxy-5,9,17-trioxo-4,5:9,10-disecoandrosta-1(10),2-dien-4-oate <=> H(+) + 2-Hydroxy-cis-hex-2,4-dienoate + 9,17-dioxo-1,2,3,4,10,19-hexanorandrostan-5-oate | intracellular | 3.7.1.17 | - | -
3,4-Dihydroxy-9,10-secoandrosta-1,3,5(10)-triene-9,17-dione:oxygen 4,5-oxidoreductase (decyclizing) | H(+) + 3-Hydroxy-5,9,17-trioxo-4,5:9,10-disecoandrosta-1(10),2-dien-4-oate <=> 3,4-dihydroxy-9,10-secoandrosta-1,3,5(10)-triene-9,17-dione + dioxygen | intracellular | 1.13.11.25 | - | -
3-hydroxy-9,10-secoandrosta-1,3,5(10)-triene-9,17-dione,FMNH2:oxygen oxidoreductase | H(+) + H2O + 3,4-dihydroxy-9,10-secoandrosta-1,3,5(10)-triene-9,17-dione + flavin mononucleotide <=> FMNH2 + dioxygen + 3-hydroxy-9,10-secoandrosta-1,3,5(10)-triene-9,17-dione | intracellular | 1.14.14.12 | - | -
R09885 | 3-hydroxy-9,10-secoandrosta-1,3,5(10)-triene-9,17-dione <=> 9alpha-hydroxyandrosta-1,4-diene-3,17-dione | intracellular | - | - | -
androsta-1,4-diene-3,17-dione,NADH:oxygen oxidoreductase (9alpha-hydroxylating) | H2O + 9alpha-hydroxyandrosta-1,4-diene-3,17-dione + NAD(+) <=> H(+) + NADH(2-) + androsta-1,4-diene-3,17-dione + dioxygen | intracellular | 1.14.13.142 | - | -
androstenedione:acceptor Delta1-oxidoreductase | androstenedione + an oxidized electron acceptor <=> AH2 + androsta-1,4-diene-3,17-dione | intracellular | 1.3.99.4 | MetaCyc_GHG4_224_MONOMER | -

Subsystem: Steroid degradation